CH8-bin.22 (IdunBurgos/Enrichment_cultures_GEM_analysis): Methionine Metabolism
Organism: an organism or community that the file does not name
19 reactions and 11 genes.
The model file names no subsystems; reactions are grouped by the subsystem or pathway that their identifiers have in BiGG, VMH, KEGG or MetaCyc, so a group may be only a fragment of its pathway.

1. Homoserine O trans acetylase, EC 2.3.1.31
   Acetyl-CoA + L-Homoserine => O Acetyl L homoserine + CoA  (cytosol)
   Genes: gene634 or gene776

2. O acetylhomoserine  thiol  lyase, EC 2.5.1.49
   O Acetyl L homoserine + Methanethiol => Acetate + H+ + L-Methionine  (cytosol)
   Genes: gene2082

3. HCYSS2
   Acetate + H+ + L-Homocysteine + Sulfite + Oxidized thioredoxin => O Acetyl L homoserine + Reduced thioredoxin + Thiosulfate  (cytosol)

4. O acetylhomoserine  thiol  lyase, EC 2.5.1.49
   O Acetyl L homoserine + Hydrogen sulfide => Acetate + H+ + L-Homocysteine  (cytosol)
   Genes: gene2082 or gene776

5. Adenosylhomocysteinase, EC 3.3.1.1
   S-Adenosyl-L-homocysteine + H2O <=> Adenosine + L-Homocysteine  (cytosol)
   Genes: gene1180

6. Homocysteine S-methyltransferase, EC 2.1.1.10
   S-Adenosyl-L-methionine + L-Homocysteine => S-Adenosyl-L-homocysteine + H+ + L-Methionine  (cytosol)
   Genes: gene1002

7. Cytosine 5 methyltransferase, EC 2.1.1.37
   S-Adenosyl-L-methionine + Cytosine <=> 5-Methylcytosine + S-Adenosyl-L-homocysteine + H+  (cytosol)

8. Methionine adenosyltransferase, EC 2.5.1.6
   ATP + H2O + L-Methionine => S-Adenosyl-L-methionine + Phosphate + Diphosphate  (cytosol)
   Genes: gene941

9. Methionine g lyase, EC 4.4.1.11
   H2O + L-Methionine => 2-Oxobutanoate + Methanethiol + Ammonium  (cytosol)

10. Methionine oxidation (spontaneous)
   Hydrogen peroxide + L-Methionine => H2O + L-Methionine Sulfoxide  (cytosol)
   Genes: none (spontaneous)

11. L-methionine-S-oxide reductase, EC 1.8.4.13, 1.8.4.14
   L-Methionine Sulfoxide + Reduced thioredoxin => H2O + L-Methionine + Oxidized thioredoxin  (cytosol)
   Genes: gene1098 or gene575

12. Methionine oxidation 2 (spontaneous)
   Hydrogen peroxide + L-Methionine => H2O + L-methionine-R-sulfoxide  (cytosol)
   Genes: none (spontaneous)

13. L-methionine-R-sulfoxide reductase, EC 1.8.4.14
   L-methionine-R-sulfoxide + Reduced thioredoxin => H2O + L-Methionine + Oxidized thioredoxin  (cytosol)
   Genes: gene1098 or gene575

14. MS_1
   L-Homocysteine + 5 Methyltetrahydropteroyltri L glutamate C25H36N8O12 <=> Tetrahydropteroyltri L glutamate C24H34N8O12 + L-Methionine  (cytosol)
   Genes: gene716

15. Methionine synthase, EC 2.1.1.13
   5-Methyltetrahydrofolate + L-Homocysteine => H+ + L-Methionine + 5,6,7,8-Tetrahydrofolate  (cytosol)
   Genes: gene1054 or gene1749

16. 5 methyltetrahydropteroyltriglutamate homocysteine S methyltransferase, EC 2.1.1.14
   L-Homocysteine + 5 Methyltetrahydropteroyltri L glutamate C25H36N8O12 => Tetrahydropteroyltri L glutamate C24H34N8O12 + L-Methionine  (cytosol)
   Genes: gene1054

17. O-succinylhomoserine lyase (H2S), EC 2.5.1.-, 2.5.1.48
   Hydrogen sulfide + O-Succinyl-L-homoserine <=> H+ + L-Homocysteine + Succinate  (cytosol)
   Genes: gene776

18. Cystathionine g lyase, EC 4.4.1.1
   L-Cystathionine + H2O => 2-Oxobutanoate + L-Cysteine + Ammonium  (cytosol)

19. O-succinylhomoserine lyase (L-cysteine), EC 2.5.1.48
   L-Cysteine + O-Succinyl-L-homoserine => L-Cystathionine + H+ + Succinate  (cytosol)
   Genes: gene2082 or gene776